CoA synthesis in Acinetobacter baumannii OIFC032
Subsystem of AGORA2 Acinetobacter baumannii OIFC032, a genome-scale metabolic model of Acinetobacter baumannii OIFC032, version 2.01. It holds 11 reactions and 8 genes.

reaction | equation | compartment | EC | gene rule | PMID
ACPS1: acyl-carrier protein synthase | apoprotein + CoA -> acyl carrier protein + H+ + adenosine 3,5-bismonophosphate(4-) | cytosol | 2.7.8.7 | - | -
MOHMT: 3-methyl-2-oxobutanoate hydroxymethyltransferase | 3-methyl-2-oxobutanoate + H2O + 5,10-Methylenetetrahydrofolate -> 2-Dehydropantoate + 5,6,7,8-Tetrahydrofolate | cytosol | 2.1.2.11 | 903890.3.980.peg | -
DPRr: 2 dehydropantoate 2 reductase | 2-Dehydropantoate + H+ + NADPH <-> NADP+ + (R)-Pantoate | cytosol | 1.1.1.169 | ACIN5032_RS07005 | -
PANTS: pantothenate synthase | beta-alanine + ATP + (R)-Pantoate -> AMP + H+ + (R)-Pantothenate + Diphosphate | cytosol | 6.3.2.1 | 903890.3.981.peg | -
PNTK: Pantothenate Kinase | ATP + (R)-Pantothenate -> D-4-Phosphopantothenate + ADP + H+ | cytosol | 2.7.1.33 | 903890.3.2078_9.peg | -
PPNCL3: Phosphopantothenate-Cysteine Ligase | D-4-Phosphopantothenate + ATP + L-cysteine -> N-((R)-4-Phosphopantothenoyl)-L-cysteine + AMP + H+ + Diphosphate | cytosol | 6.3.2.-, 6.3.2.5 | ACIN5032_RS18995 | -
PPCDC: Phosphopantothenoylcysteine Decarboxylase | N-((R)-4-Phosphopantothenoyl)-L-cysteine + H+ -> CO2 + Pantetheine 4-phosphate | cytosol | 4.1.1.36 | 903890.3.1839.peg | -
PTPAT: Phosphopantetheine Adenylyltransferase (Ec 2.7.7.3) | ATP + H+ + Pantetheine 4-phosphate -> Dephospho-CoA + Diphosphate | cytosol | - | 903890.3.2125_15.peg | -
DPCOAK: Dephospho Coenzyme A Kinase | ATP + Dephospho-CoA -> ADP + CoA + H+ | cytosol | 2.7.1.24 | 903890.3.704_12.peg | -
r0578: ATP:Pantothenate 4-Phosphotransferase | ATP + pantetheine <-> ADP + H+ + Pantetheine 4-phosphate | cytosol | 2.7.1.33 | 903890.3.2078_9.peg | -
r0671: (R)-4-Phosphopantothenate:L-Cysteine Ligase Ec:6.3.2.5 | D-4-Phosphopantothenate + CTP + L-cysteine -> N-((R)-4-Phosphopantothenoyl)-L-cysteine + CMP + H+ + Diphosphate | cytosol | 6.3.2.5 | 903890.3.1839.peg | -